Threonine and Lysine Metabolism in an organism or community that the file does not name
Subsystem of SRR9275549.asm1 (Gibbons-Lab/2021_microbiome_course_data), a genome-scale metabolic model of an organism or community that the file does not name. It holds 16 reactions and 19 genes.
The model file names no subsystems; reactions are grouped by the subsystem or pathway that their identifiers have in BiGG, VMH, KEGG or MetaCyc, so a group may be only a fragment of its pathway.

- Aminoacetone + H+ + NADH <-> 1-Aminopropan-2-ol + NAD+ in the cytosol. Aminopropanol dehydrogenase reversible (EC 1.1.1.75, 2.3.1.37), no gene assigned.
- L-Aspartate + ATP <-> 4-Phospho-L-aspartate + ADP in the cytosol. Aspartate kinase (EC 2.7.2.4), encoded by k141_0_37 or k141_155_13.
- L-Aspartate 4-semialdehyde + NADP+ + Phosphate <-> 4-Phospho-L-aspartate + H+ + NADPH in the cytosol. Aspartate-semialdehyde dehydrogenase (EC 1.2.1.11), encoded by k141_49_91.
- L-Allo-threonine + NADP+ <-> L-2-Amino-3-oxobutanoate + H+ + NADPH in the cytosol. L-allo-threonine dehydrogenase (EC 1.1.1.381), encoded by k141_11_18.
- L-Homoserine + NADP+ <-> L-Aspartate 4-semialdehyde + H+ + NADPH in the cytosol. Homoserine dehydrogenase (NADPH) (EC 1.1.1.3), encoded by k141_0_37.
- L-Aspartate 4-semialdehyde + Pyruvate -> 2,3-Dihydrodipicolinate + 2 H2O + H+ in the cytosol. Dihydrodipicolinate synthase, encoded by k141_24_75.
- 2,3-Dihydrodipicolinate + H+ + NADPH -> NADP+ + 2,3,4,5-Tetrahydrodipicolinate in the cytosol. Dihydrodipicolinate reductase (NADPH) (EC 1.3.1.26), encoded by k141_58_75.
- H2O + Succinyl-CoA + 2,3,4,5-Tetrahydrodipicolinate -> CoA + N-Succinyl-2-L-amino-6-oxoheptanedioate in the cytosol. Tetrahydrodipicolinate succinylase (EC 2.3.1.117), no gene assigned.
- 2-Oxoglutarate + N-Succinyl-LL-2,6-diaminoheptanedioate <-> L-Glutamate + N-Succinyl-2-L-amino-6-oxoheptanedioate in the cytosol. Succinyldiaminopimelate transaminase (EC 2.6.1.17), encoded by k141_0_49 or k141_106_19 or k141_24_13 or k141_49_21 or k141_79_25.
- H2O + N-Succinyl-LL-2,6-diaminoheptanedioate -> LL-2,6-Diaminoheptanedioate + Succinate in the cytosol. Succinyl-diaminopimelate desuccinylase (EC 3.5.1.18), encoded by k141_166_74.
- LL-2,6-Diaminoheptanedioate <-> Meso-2,6-Diaminoheptanedioate in the cytosol. Diaminopimelate epimerase (EC 5.1.1.7), encoded by k141_155_170.
- Meso-2,6-Diaminoheptanedioate + H+ -> CO2 + L-Lysine in the cytosol. Diaminopimelate decarboxylase (EC 4.1.1.20), encoded by k141_155_14 or k141_23_79.
- H+ + L-Lysine -> 1,5-Diaminopentane + CO2 in the cytosol. Lysine decarboxylase (EC 4.1.1.18), encoded by k141_58_6.
- L-Allo-threonine -> Acetaldehyde + Glycine in the cytosol. L-allo-Threonine Aldolase, encoded by k141_24_113 or k141_83_83.
- H2O + O-Phospho-L-homoserine -> Phosphate + L-Threonine in the cytosol. Threonine synthase (EC 4.2.3.1), encoded by k141_0_39.
- L-Threonine -> Acetaldehyde + Glycine in the cytosol. Threonine aldolase (EC 4.1.2.48, 4.1.2.5), encoded by k141_24_113 or k141_83_83.